A KEGG organism pathway
Organism: Legionella pneumophila subsp. pneumophila LPE509 (Prokaryotes > Bacteria > other Gammaproteobacteria > Legionella)
Projected from a reference pathway through KEGG orthologs, so not all of it need apply to this organism.

Reaction sequence 1 (genes listed for only part of it):
Step 1: UDP-N-acetyl-alpha-D-glucosamine => UDP-3-O-(3-hydroxytetradecanoyl)-N-acetylglucosamine. (3R)-3-Hydroxytetradecanoyl-[acyl-carrier protein] + UDP-N-acetyl-alpha-D-glucosamine <=> Acyl-carrier protein + UDP-3-O-(3-hydroxytetradecanoyl)-N-acetylglucosamine (R04567, EC 2.3.1.129). Catalysed by UDP-N-acetylglucosamine acyltransferase: LPE509_00067, LPE509_02706.
Step 2: UDP-3-O-(3-hydroxytetradecanoyl)-N-acetylglucosamine => UDP-3-O-(3-hydroxytetradecanoyl)-D-glucosamine. UDP-3-O-(3-hydroxytetradecanoyl)-N-acetylglucosamine + H2O <=> UDP-3-O-(3-hydroxytetradecanoyl)-D-glucosamine + Acetate (R04587, EC 3.5.1.108). Catalysed by UDP-3-O-[3-hydroxymyristoyl] N-acetylglucosamine deacetylase: LPE509_00428.
Step 3: UDP-3-O-(3-hydroxytetradecanoyl)-D-glucosamine => UDP-2,3-bis(3-hydroxytetradecanoyl)glucosamine. UDP-3-O-(3-hydroxytetradecanoyl)-D-glucosamine + (3R)-3-Hydroxytetradecanoyl-[acyl-carrier protein] <=> UDP-2,3-bis(3-hydroxytetradecanoyl)glucosamine + Acyl-carrier protein (R04550, EC 2.3.1.191). Catalysed by UDP-3-O-[3-hydroxymyristoyl] glucosamine N-acyltransferase: LPE509_00066, LPE509_02708, LPE509_03139.
Step 4: UDP-2,3-bis(3-hydroxytetradecanoyl)glucosamine => Lipid X. UDP-2,3-bis(3-hydroxytetradecanoyl)glucosamine + H2O <=> UMP + Lipid X (R04549, EC 3.6.1.54). Catalysed by UDP-2,3-diacylglucosamine hydrolase: LPE509_01650.
Step 5: UDP-2,3-bis(3-hydroxytetradecanoyl)glucosamine + Lipid X => Lipid A disaccharide. UDP-2,3-bis(3-hydroxytetradecanoyl)glucosamine + Lipid X <=> UDP + Lipid A disaccharide (R04606, EC 2.4.1.182). Catalysed by lipid-A-disaccharide synthase: LPE509_00065, LPE509_01832.
Step 6: Lipid A disaccharide => 2,3,2'3'-Tetrakis(3-hydroxytetradecanoyl)-D-glucosaminyl-1,6-beta-D-glucosamine 1,4'-bisphosphate. ATP + Lipid A disaccharide <=> ADP + 2,3,2'3'-Tetrakis(3-hydroxytetradecanoyl)-D-glucosaminyl-1,6-beta-D-glucosamine 1,4'-bisphosphate (R04657, EC 2.7.1.130). Catalysed by tetraacyldisaccharide 4'-kinase: LPE509_01369.
Step 7: 2,3,2'3'-Tetrakis(3-hydroxytetradecanoyl)-D-glucosaminyl-1,6-beta-D-glucosamine 1,4'-bisphosphate => 3-Deoxy-D-manno-octulosonyl-lipid IV(A). 2,3,2'3'-Tetrakis(3-hydroxytetradecanoyl)-D-glucosaminyl-1,6-beta-D-glucosamine 1,4'-bisphosphate + CMP-3-deoxy-D-manno-octulosonate <=> 3-Deoxy-D-manno-octulosonyl-lipid IV(A) + CMP (R04658, EC 2.4.99.12). Catalysed by 3-deoxy-D-manno-octulosonic-acid transferase: LPE509_00748.
Step 8: 3-Deoxy-D-manno-octulosonyl-lipid IV(A) => KDO2-lipid IVA. 3-Deoxy-D-manno-octulosonyl-lipid IV(A) + CMP-3-deoxy-D-manno-octulosonate <=> KDO2-lipid IVA + CMP (R05074, EC 2.4.99.13). Catalysed by 3-deoxy-D-manno-octulosonic-acid transferase: LPE509_00748.
Step 9: KDO2-lipid IVA => Lauroyl-KDO2-lipid IV(A). Dodecanoyl-[acyl-carrier protein] + KDO2-lipid IVA <=> Lauroyl-KDO2-lipid IV(A) + Acyl-carrier protein (R05146, EC 2.3.1.241). Catalysed by Kdo2-lipid IVA lauroyltransferase/acyltransferase: LPE509_00069, LPE509_00070, LPE509_02871.
Step 10: Lauroyl-KDO2-lipid IV(A) => KDO2-lipid A. Reaction R05075. No gene is listed for this step.

Further reactions:
Lipid IIA => Lipid IIB. Palmitoylphosphatidylcholine + Lipid IIA <=> 2-Acyl-sn-glycero-3-phosphocholine + Lipid IIB (R12206, EC 2.3.1.251). Catalysed by lipid IVA palmitoyltransferase: LPE509_03219.
2,3,2'3'-Tetrakis(3-hydroxytetradecanoyl)-D-glucosaminyl-1,6-beta-D-glucosamine 1,4'-bisphosphate => Lipid IVB. Palmitoylphosphatidylcholine + 2,3,2'3'-Tetrakis(3-hydroxytetradecanoyl)-D-glucosaminyl-1,6-beta-D-glucosamine 1,4'-bisphosphate <=> 2-Acyl-sn-glycero-3-phosphocholine + Lipid IVB (R12187, EC 2.3.1.251). Catalysed by lipid IVA palmitoyltransferase: LPE509_03219.
Deacyl-lipid IVA => Deacyl-lipid IVB. Palmitoylphosphatidylcholine + Deacyl-lipid IVA <=> 2-Acyl-sn-glycero-3-phosphocholine + Deacyl-lipid IVB (R12200, EC 2.3.1.251). Catalysed by lipid IVA palmitoyltransferase: LPE509_03219.
KDO2-lipid A => C16-KDO2-lipid A. Palmitoylphosphatidylcholine + KDO2-lipid A <=> 2-Acyl-sn-glycero-3-phosphocholine + C16-KDO2-lipid A (R12211, EC 2.3.1.251). Catalysed by lipid IVA palmitoyltransferase: LPE509_03219.
Octadecanoyl-[acyl-carrier protein] + H. pylori KDO2-lipid IVA <=> Stearoyl-KDO2-lipid IVA + Acyl-carrier protein (R12193, EC 2.3.1.-). Catalysed by Kdo2-lipid IVA lauroyltransferase/acyltransferase: LPE509_00069, LPE509_00070, LPE509_02871.
3-Deoxy-D-manno-octulosonyl-lipid IV(A) + CMP-3-deoxy-D-manno-octulosonate <=> Di[3-deoxy-D-manno-octulosonyl]-lipid IV(A) + CMP (R06285, EC 2.4.99.13). Catalysed by 3-deoxy-D-manno-octulosonic-acid transferase: LPE509_00748.

This pathway is Lipopolysaccharide biosynthesis - Legionella pneumophila subsp. pneumophila LPE509.
KEGG pathway lpu00540
Class: Metabolism > Glycan biosynthesis and metabolism

Lipopolysaccharide (LPS) is the major component of the outer membrane of Gram-negative bacteria consisting of three domains: a hydrophobic anchor called lipid A, a non-repeating core oligosaccharide (OS) and a repetitive glycan polymer called O-antigen or O-polysaccharide (O-PS). The enzymes for the biosynthesis of lipid A are well conserved among Gram-negative bacterial species. The core OS connecting lipid A with O-antigen is divided into inner and outer parts. Five core types, K-12 and R1-R4, are identified in Escherichia coli, with the common inner part composed of Kdo (ketodeoxyoctulosonic acid) and Hep (heptose) residues and the outer part made of various sugar residues. O-antigen is the most variable part used for serotyping of pathogenic Escherichia coli, where about 170 types are known. All three domains are involved in toxicity, pathogenicity, antimicrobial resistance and other activities.
